anaerobic energy metabolism (invertebrates, mitochondrial) in Thalassiosira pseudonana
Subsystem of phaeogem Thalassiosira pseudonana, a genome-scale metabolic model of Thalassiosira pseudonana. It holds 7 reactions and 25 genes.

reaction | equation | compartment | EC | gene rule | PMID
(S)-Malate:NADP+ oxidoreductase(oxaloacetate-decarboxylating) | (S)-malate + NAD+ => NADH + pyruvate + CO2 | cytosol | - | (THAPSDRAFT_34030) or (THAPSDRAFT_4938) or (THAPSDRAFT_24123) or (THAPS_6996) | -
pyruvate dehydrogenase | pyruvate + NAD+ + CoA => acetyl-CoA + CO2 + NADH | cytosol | - | (THAPSDRAFT_268280) or (THAPSDRAFT_38957) or (THAPSDRAFT_268374) or (THAPSDRAFT_1225) or (THAPSDRAFT_8778) | -
fumarate hydratase | (S)-malate <=> fumarate + H2O | cytosol | - | (THAPSDRAFT_22464) or (THAPSDRAFT_24123) or (THAPSDRAFT_31993) | -
succinate dehydrogenase flavoprotein subunit | a rhodoquinol + fumarate => a rhodoquinone + succinate | cytosol | - | (THAPSDRAFT_42475) or (THAPSDRAFT_32945) or (THAPSDRAFT_9849) or (THAPSDRAFT_270145) or (THAPSDRAFT_269017) | -
Succinate:CoA ligase (ADP-forming) | CoA + ATP + succinate <=> succinyl-CoA + ADP + phosphate | cytosol | - | (THAPSDRAFT_411) or (THAPSDRAFT_31362) | -
probable methylmalonyl-coa mutase | (R)-methylmalonyl-CoA <=> succinyl-CoA | cytosol | - | THAPSDRAFT_33685 | -
beta subunit acetyl/propionyl-CoA carboxylase | ATP + propanoyl-CoA + hydrogencarbonate <=> H+ + (S)-methylmalonyl-CoA + phosphate + ADP | cytosol | - | (THAPSDRAFT_263480) or (THAPSDRAFT_6165) or (THAPSDRAFT_32789) or (THAPSDRAFT_269328) or (THAPSDRAFT_24233) or (THAPSDRAFT_14727) | -